One subsystem of blankName (saracardoso/Metabolic_Models), a genome-scale metabolic model of Homo sapiens: 4034 reactions and 586 genes (part 10 of 20).

reaction | equation | compartment | EC | gene rule | PMID
MAR05437 | 2 Na+ [extracellular] + tauroursodeoxycholate [extracellular] -> 2 Na+ [cytosol] + tauroursodeoxycholate [cytosol] | several | - | SLC10A1 or SLC10A2 | 11076396, 11819755, 17404808, 6384004 Closed in the default model.
MAR05438 | glycoursodeoxycholate [extracellular] + 2 Na+ [extracellular] -> glycoursodeoxycholate [cytosol] + 2 Na+ [cytosol] | several | - | SLC10A1 or SLC10A2 | 11076396, 11819755, 17404808, 6384004 Closed in the default model.
MAR05440 | bilirubin [extracellular] -> bilirubin [cytosol] | several | - | - | 12883891, 12856180, 11023036, 1554704, 18021224, 4553030, 793184, 8725559, 8781017, 12739169 Closed in the default model.
MAR05993 | citrate [extracellular] + H+ [extracellular] -> citrate [cytosol] + H+ [cytosol] | several | - | - | - Closed in the default model.
MAR05994 | citrate [extracellular] + Na+ [extracellular] -> citrate [cytosol] + Na+ [cytosol] | several | - | SLC13A2 or SLC13A5 | - Closed in the default model.
MAR05995 | citrate [extracellular] + 2 Na+ [extracellular] -> citrate [cytosol] + 2 Na+ [cytosol] | several | - | SLC13A2 | - Closed in the default model.
MAR05996 | citrate [extracellular] + 3 Na+ [extracellular] -> citrate [cytosol] + 3 Na+ [cytosol] | several | - | SLC7A6 or SLC13A3 | 12739168, 12915942
MAR05997 | citrate [extracellular] + 4 Na+ [extracellular] -> citrate [cytosol] + 4 Na+ [cytosol] | several | - | SLC13A5 | 12915942 Closed in the default model.
MAR06057 | Na+ [extracellular] + Pi [extracellular] -> Na+ [cytosol] + Pi [cytosol] | several | - | SLC17A1 | 12811560 Closed in the default model.
MAR06247 | prostaglandin F2alpha [extracellular] -> prostaglandin F2alpha [cytosol] | several | - | SLC22A2 or SLC22A3 or SLCO2A1 or SLC22A1 | 12883891, 12856180, 11023036, 1554704, 18021224, 4553030, 793184, 8725559, 8781017, 12739169 Closed in the default model.
MAR06252 | 20-hydroxy-arachidonate [cytosol] -> 20-hydroxy-arachidonate [extracellular] | several | - | - | 12883891, 12856180, 11023036, 1554704, 18021224, 4553030, 793184, 8725559, 8781017, 12739169 Closed in the default model.
MAR06266 | prostaglandin D2 [extracellular] -> prostaglandin D2 [cytosol] | several | - | SLCO2A1 | 12883891, 12856180, 11023036, 1554704, 18021224, 4553030, 793184, 8725559, 8781017, 12739169 Closed in the default model.
MAR06406 | ATP [cytosol] + H2O [cytosol] + lipoic acid [extracellular] + 2 Na+ [extracellular] -> ADP [cytosol] + H+ [cytosol] + lipoic acid [cytosol] + 2 Na+ [cytosol] + Pi [cytosol] | several | - | SLC5A6 | 16415531
MAR06424 | alpha-tocotrienol [cytosol] <-> alpha-tocotrienol [extracellular] | several | - | - | -
MAR06439 | gamma-tocotrienol [extracellular] -> gamma-tocotrienol [cytosol] | several | - | - | - Closed in the default model.
MAR06440 | gamma-tocotrienol [cytosol] -> gamma-tocotrienol [endoplasmic reticulum] | several | - | - | - Closed in the default model.
MAR06462 | gamma-tocopherol [cytosol] <-> gamma-tocopherol [extracellular] | several | - | - | -
MAR06474 | alpha-tocopherol [cytosol] <-> alpha-tocopherol [extracellular] | several | - | NPC1L1 and SCARB1 | -
MAR06512 | FAD [cytosol] <-> FAD [extracellular] | several | - | MTREX or PHPT1 or MTMR1 or PLPP1 or TRNT1 or MTMR2 or SGPP1 or MTMR6 or PLPP2 or PLPP3 or SGPP2 | 14977409, 17466261
MAR06516 | hydrogen-cyanide [cytosol] <-> hydrogen-cyanide [extracellular] | several | - | - | -
MAR06628 | retinol [extracellular] -> retinol [cytosol] | several | - | (RBP1 and STRA6 and RBP4) or (RBP2 and STRA6 and RBP4) | -
MAR06629 | retinol [cytosol] <-> retinol [endoplasmic reticulum] | several | - | - | -
MAR07109 | benzo[a]pyrene [extracellular] -> benzo[a]pyrene [cytosol] | several | - | - | - Closed in the default model.
MAR07111 | naphthalene [extracellular] -> naphthalene [cytosol] | several | - | - | - Closed in the default model.
MAR07113 | aflatoxin B1 [extracellular] -> aflatoxin B1 [cytosol] | several | - | - | - Closed in the default model.
MAR07115 | trichloroethene [extracellular] -> trichloroethene [cytosol] | several | - | - | - Closed in the default model.
MAR07117 | bromobenzene [extracellular] -> bromobenzene [cytosol] | several | - | - | - Closed in the default model.
MAR07119 | 7,12-dimethylbenz[a]anthracene [extracellular] -> 7,12-dimethylbenz[a]anthracene [cytosol] | several | - | - | - Closed in the default model.
MAR07121 | 4-(n-nitrosomethylamino)-1-(3-pyridyl)-1-butanone [extracellular] -> 4-(n-nitrosomethylamino)-1-(3-pyridyl)-1-butanone [cytosol] | several | - | - | -
MAR07123 | 1-nitronaphthalene [extracellular] -> 1-nitronaphthalene [cytosol] | several | - | - | - Closed in the default model.
MAR07125 | 1,1-dichloroethylene [extracellular] -> 1,1-dichloroethylene [cytosol] | several | - | - | - Closed in the default model.
MAR07127 | 1,2-dibromoethane [extracellular] -> 1,2-dibromoethane [cytosol] | several | - | - | - Closed in the default model.
MAR07223 | heparan sulfate proteoglycan [Golgi apparatus] -> heparan sulfate proteoglycan [extracellular] | several | - | - | -
MAR07224 | heparan sulfate proteoglycan [extracellular] -> heparan sulfate proteoglycan [lysosome] | several | - | - | -
MAR07253 | xylitol [cytosol] <-> xylitol [extracellular] | several | - | - | -
MAR07372 | keratan sulfate I [Golgi apparatus] -> keratan sulfate I [extracellular] | several | - | - | -
MAR07374 | keratan sulfate I [extracellular] -> keratan sulfate I [lysosome] | several | - | - | -
MAR07453 | keratan sulfate II (core 2-linked) [Golgi apparatus] -> keratan sulfate II (core 2-linked) [extracellular] | several | - | - | -
MAR07454 | keratan sulfate II (core 2-linked) [extracellular] -> keratan sulfate II (core 2-linked) [lysosome] | several | - | - | -
MAR07482 | keratan sulfate II (core 4-linked) [Golgi apparatus] -> keratan sulfate II (core 4-linked) [extracellular] | several | - | - | -
MAR07483 | keratan sulfate II (core 4-linked) [extracellular] -> keratan sulfate II (core 4-linked) [lysosome] | several | - | - | -
MAR07499 | chondroitin sulfate A (GalNAc4S-GlcA) proteoglycan [Golgi apparatus] -> chondroitin sulfate A (GalNAc4S-GlcA) proteoglycan [extracellular] | several | - | SLC29A2 | - Closed in the default model.
MAR07500 | chondroitin sulfate A (GalNAc4S-GlcA) proteoglycan [extracellular] -> chondroitin sulfate A (GalNAc4S-GlcA) proteoglycan [lysosome] | several | - | - | -
MAR07511 | chondroitin sulfate B - dermatan sulfate (IdoA2S-GalNAc4S) proteoglycan [Golgi apparatus] -> chondroitin sulfate B - dermatan sulfate (IdoA2S-GalNAc4S) proteoglycan [extracellular] | several | - | - | - Closed in the default model.
MAR07512 | chondroitin sulfate B - dermatan sulfate (IdoA2S-GalNAc4S) proteoglycan [extracellular] -> chondroitin sulfate B - dermatan sulfate (IdoA2S-GalNAc4S) proteoglycan [lysosome] | several | - | - | -
MAR07523 | chondroitin sulfate C (GalNAc6S-GlcA) proteoglycan [Golgi apparatus] -> chondroitin sulfate C (GalNAc6S-GlcA) proteoglycan [extracellular] | several | - | - | -
MAR07524 | chondroitin sulfate C (GalNAc6S-GlcA) proteoglycan [extracellular] -> chondroitin sulfate C (GalNAc6S-GlcA) proteoglycan [lysosome] | several | - | - | -
MAR07539 | chondroitin sulfate D (GlcNAc6S-GlcA2S) proteoglycan [Golgi apparatus] -> chondroitin sulfate D (GlcNAc6S-GlcA2S) proteoglycan [extracellular] | several | - | - | - Closed in the default model.
MAR07540 | chondroitin sulfate D (GlcNAc6S-GlcA2S) proteoglycan [extracellular] -> chondroitin sulfate D (GlcNAc6S-GlcA2S) proteoglycan [lysosome] | several | - | - | -
MAR07555 | chondroitin sulfate E (GalNAc4,6diS-GlcA) proteoglycan [Golgi apparatus] -> chondroitin sulfate E (GalNAc4,6diS-GlcA) proteoglycan [extracellular] | several | - | - | - Closed in the default model.
MAR07556 | chondroitin sulfate E (GalNAc4,6diS-GlcA) proteoglycan [extracellular] -> chondroitin sulfate E (GalNAc4,6diS-GlcA) proteoglycan [lysosome] | several | - | - | -
MAR07579 | PA6 [Golgi apparatus] -> PA6 [extracellular] | several | - | - | - Closed in the default model.
MAR07581 | PA6 [extracellular] -> PA6 [lysosome] | several | - | - | -
MAR07583 | n2m2nmasn [Golgi apparatus] <-> n2m2nmasn [extracellular] | several | - | - | -
MAR07584 | n2m2nmasn [extracellular] -> n2m2nmasn [lysosome] | several | - | - | -
MAR07608 | 2-acetyl-1-alkyl-sn-glycero-3-phosphocholine [cytosol] <-> 2-acetyl-1-alkyl-sn-glycero-3-phosphocholine [extracellular] | several | - | - | -
MAR07609 | 1-organyl-2-lyso-sn-glycero-3-phosphocholine [cytosol] -> 1-organyl-2-lyso-sn-glycero-3-phosphocholine [extracellular] | several | - | - | - Closed in the default model.
MAR07634 | 3 5-hydroxy-L-tryptophan [cytosol] + 2 ATP [cytosol] + 2 H2O [cytosol] -> 3 5-hydroxy-L-tryptophan [extracellular] + 2 ADP [cytosol] + 2 H+ [cytosol] + 2 Pi [cytosol] | several | - | SLC18A1 or SLC18A2 | -
MAR07635 | 3 adrenaline [cytosol] + 2 ATP [cytosol] + 2 H2O [cytosol] -> 2 ADP [cytosol] + 3 adrenaline [extracellular] + 2 H+ [cytosol] + 2 Pi [cytosol] | several | - | SLC18A1 or SLC18A2 | -
MAR07679 | 1-methylnicotinamide [cytosol] + ATP [cytosol] + H2O [cytosol] -> 1-methylnicotinamide [extracellular] + ADP [cytosol] + H+ [cytosol] + Pi [cytosol] | several | - | - | - Closed in the default model.
MAR09618 | 1-methylnicotinamide [cytosol] <-> 1-methylnicotinamide [extracellular] | several | - | SLC22A2 or SLC22A1 | -
MAR07680 | cys-gly [extracellular] + 2 H+ [extracellular] -> cys-gly [cytosol] + 2 H+ [cytosol] | several | - | SLC15A1 or SLC15A2 | - Closed in the default model.
MAR07690 | PNP [cytosol] -> PNP [extracellular] | several | - | - | - Closed in the default model.
MAR07691 | ATP [cytosol] + cAMP [cytosol] + H2O [cytosol] -> ADP [cytosol] + cAMP [extracellular] + H+ [cytosol] + Pi [cytosol] | several | - | ABCC5 or ABCC11 or ABCC4 | -
MAR07692 | ATP [cytosol] + cGMP [cytosol] + H2O [cytosol] -> ADP [cytosol] + cGMP [extracellular] + H+ [cytosol] + Pi [cytosol] | several | - | ABCC5 or ABCC11 or ABCC4 | -
MAR07735 | heme [cytosol] <-> heme [extracellular] | several | - | SLC46A1 | 17129779
MAR07774 | NAD+ [cytosol] -> NAD+ [extracellular] | several | - | - | - Closed in the default model.
MAR07781 | ADP [cytosol] -> ADP [extracellular] | several | - | - | - Closed in the default model.
MAR07787 | CTP [cytosol] -> CTP [extracellular] | several | - | - | - Closed in the default model.
MAR07798 | CO [cytosol] <-> CO [extracellular] | several | - | - | -
MAR07896 | ethanolamine [cytosol] <-> ethanolamine [extracellular] | several | - | - | -
MAR07898 | ITP [cytosol] <-> ITP [extracellular] | several | - | - | -
MAR07900 | dITP [cytosol] <-> dITP [extracellular] | several | - | - | -
MAR07903 | malonate [cytosol] -> malonate [extracellular] | several | - | - | - Closed in the default model.
MAR07904 | Na+ [extracellular] + selenate [extracellular] -> Na+ [cytosol] + selenate [cytosol] | several | - | SLC13A1 | - Closed in the default model.
MAR07905 | ADP-ribose [cytosol] <-> ADP-ribose [extracellular] | several | - | CD38 | -
MAR07906 | dihydroneopterin [cytosol] -> dihydroneopterin [extracellular] | several | - | - | - Closed in the default model.
MAR07961 | 6beta-hydroxytestosterone [cytosol] -> 6beta-hydroxytestosterone [extracellular] | several | - | - | - Closed in the default model.
MAR07964 | ATP [cytosol] + estrone-glucuronide [cytosol] + H2O [cytosol] -> ADP [cytosol] + estrone-glucuronide [extracellular] + H+ [cytosol] + Pi [cytosol] | several | - | ABCC3 | -
MAR07967 | androsterone-glucuronide [cytosol] + ATP [cytosol] + H2O [cytosol] -> ADP [cytosol] + androsterone-glucuronide [extracellular] + H+ [cytosol] + Pi [cytosol] | several | - | ABCC1 | -
MAR07975 | 5alpha-dihydrotestosterone-sulfate [cytosol] -> 5alpha-dihydrotestosterone-sulfate [extracellular] | several | - | - | - Closed in the default model.
MAR07979 | testosterone sulfate [cytosol] -> testosterone sulfate [extracellular] | several | - | - | - Closed in the default model.
MAR07982 | ATP [cytosol] + etiocholan-3alpha-ol-17-one 3-glucuronide [cytosol] + H2O [cytosol] -> ADP [cytosol] + etiocholan-3alpha-ol-17-one 3-glucuronide [extracellular] + H+ [cytosol] + Pi [cytosol] | several | - | ABCC1 | -
MAR07986 | 16-glucuronide-estriol [cytosol] + ATP [cytosol] + H2O [cytosol] -> 16-glucuronide-estriol [extracellular] + ADP [cytosol] + H+ [cytosol] + Pi [cytosol] | several | - | ABCC1 | -
MAR07990 | 5alpha-dihydrotestosterone-glucuronide [cytosol] + ATP [cytosol] + H2O [cytosol] -> 5alpha-dihydrotestosterone-glucuronide [extracellular] + ADP [cytosol] + H+ [cytosol] + Pi [cytosol] | several | - | ABCC1 | -
MAR07994 | vitamin D2 [cytosol] <-> vitamin D2 [extracellular] | several | - | - | -
MAR07997 | 25-hydroxyvitamin D2 [cytosol] <-> 25-hydroxyvitamin D2 [extracellular] | several | - | - | -
MAR08010 | calcidiol [cytosol] <-> calcidiol [extracellular] | several | - | - | -
MAR08023 | [protein]-L-lysine [cytosol] -> [protein]-L-lysine [extracellular] | several | - | - | - Closed in the default model.
Peptide (Lysine) Nuclear Transport via Diffusion | [protein]-L-lysine [extracellular] -> [protein]-L-lysine [nucleus] | several | 3.1.4.17 | - | - Closed in the default model.
MAR08024 | [protein]-L-lysine [cytosol] <-> [protein]-L-lysine [nucleus] | several | - | - | -
MAR08031 | debrisoquin [cytosol] <-> debrisoquin [extracellular] | several | - | SLC22A2 | -
MAR08033 | 4-hydroxy-debrisoquine [cytosol] <-> 4-hydroxy-debrisoquine [extracellular] | several | - | - | -
MAR08035 | 4-nitrocatechol [cytosol] -> 4-nitrocatechol [extracellular] | several | - | - | - Closed in the default model.
MAR08039 | coumarin [cytosol] -> coumarin [extracellular] | several | - | - | - Closed in the default model.
MAR08041 | umbelliferone [cytosol] -> umbelliferone [extracellular] | several | - | - | - Closed in the default model.
MAR08042 | antipyrine [cytosol] <-> antipyrine [extracellular] | several | - | - | -
MAR08044 | edaravone [cytosol] <-> edaravone [extracellular] | several | - | - | -
MAR08045 | omeprazole [cytosol] <-> omeprazole [extracellular] | several | - | - | -
MAR08047 | 5-hydroxy-omeprazole [cytosol] <-> 5-hydroxy-omeprazole [extracellular] | several | - | - | -
MAR08048 | paclitaxel [cytosol] -> paclitaxel [extracellular] | several | - | - | - Closed in the default model.
MAR08050 | 6-hydroxypaclitaxel [cytosol] -> 6-hydroxypaclitaxel [extracellular] | several | - | - | - Closed in the default model.
MAR08051 | tolbutamide [cytosol] -> tolbutamide [extracellular] | several | - | - | - Closed in the default model.
MAR08053 | 4-hydroxy-tolbutamide [cytosol] -> 4-hydroxy-tolbutamide [extracellular] | several | - | - | - Closed in the default model.
MAR08054 | nifedipine [cytosol] -> nifedipine [extracellular] | several | - | - | - Closed in the default model.
MAR08056 | hydroxy-nifedipine [cytosol] -> hydroxy-nifedipine [extracellular] | several | - | - | - Closed in the default model.
MAR08057 | ebastine [cytosol] -> ebastine [extracellular] | several | - | - | - Closed in the default model.
MAR08061 | hydroxylated-ebastine [cytosol] -> hydroxylated-ebastine [extracellular] | several | - | - | - Closed in the default model.
MAR08073 | deoxyribose [cytosol] -> deoxyribose [extracellular] | several | - | - | - Closed in the default model.
MAR08079 | 2-methylcitrate [cytosol] <-> 2-methylcitrate [extracellular] | several | - | - | -
MAR08080 | 3,4-dihydroxyphenylethyleneglycol [cytosol] <-> 3,4-dihydroxyphenylethyleneglycol [extracellular] | several | - | - | -
MAR08095 | norepinephrine sulfate [cytosol] -> norepinephrine sulfate [extracellular] | several | - | - | -
MAR08101 | 4-nitrophenyl-sulfate [cytosol] -> 4-nitrophenyl-sulfate [extracellular] | several | - | - | - Closed in the default model.
MAR08103 | 4-pyridoxate [cytosol] + ATP [cytosol] + H2O [cytosol] -> 4-pyridoxate [extracellular] + ADP [cytosol] + H+ [cytosol] + Pi [cytosol] | several | - | - | -
MAR08104 | 5-alpha-dihydrotestosterone [cytosol] <-> 5-alpha-dihydrotestosterone [extracellular] | several | - | - | -
MAR08154 | gal-glcnac-gal-globoside [cytosol] -> gal-glcnac-gal-globoside [extracellular] | several | - | - | - Closed in the default model.
MAR08158 | sialyl(1,3)-sialyl(2,6)-galactosylgloboside [cytosol] <-> sialyl(1,3)-sialyl(2,6)-galactosylgloboside [extracellular] | several | - | - | -
MAR08161 | sialyl(2,3)-sialyl(2,6)-galactosylgloboside [cytosol] <-> sialyl(2,3)-sialyl(2,6)-galactosylgloboside [extracellular] | several | - | - | -
MAR08164 | disialylgalactosylgloboside [cytosol] -> disialylgalactosylgloboside [extracellular] | several | - | - | - Closed in the default model.
MAR08214 | digalactosylceramidesulfate [cytosol] <-> digalactosylceramidesulfate [extracellular] | several | - | - | -
MAR08223 | fucosyl-galactosylgloboside [cytosol] -> fucosyl-galactosylgloboside [extracellular] | several | - | - | - Closed in the default model.
MAR08225 | acetyl-CoA [cytosol] -> acetyl-CoA [Golgi apparatus] | several | - | SLC33A1 | - Closed in the default model.
MAR08229 | 9-O-acetylated-GD3 [cytosol] -> 9-O-acetylated-GD3 [extracellular] | several | - | - | - Closed in the default model.
MAR08231 | 9-O-acetylated-GT3 [cytosol] -> 9-O-acetylated-GT3 [extracellular] | several | - | - | - Closed in the default model.
MAR08240 | sphinganine-1-phosphate [cytosol] <-> sphinganine-1-phosphate [extracellular] | several | - | - | -
MAR08247 | sphingosylphosphorylcholine [cytosol] -> sphingosylphosphorylcholine [extracellular] | several | - | - | - Closed in the default model.
MAR08253 | galgalgalthcrm heparan sulfate [cytosol] -> galgalgalthcrm heparan sulfate [extracellular] | several | - | - | - Closed in the default model.
MAR08266 | fucacgalfucgalacglcgalgluside heparan sulfate [cytosol] <-> fucacgalfucgalacglcgalgluside heparan sulfate [extracellular] | several | - | - | -
MAR08270 | fucgalfucgalacglcgalgluside heparan sulfate [cytosol] <-> fucgalfucgalacglcgalgluside heparan sulfate [extracellular] | several | - | - | -
MAR08273 | glycolipid [cytosol] -> glycolipid [extracellular] | several | - | - | - Closed in the default model.
MAR08283 | galfuc12gal14acglcgalgluside heparan sulfate [cytosol] <-> galfuc12gal14acglcgalgluside heparan sulfate [extracellular] | several | - | - | -
MAR08290 | type III A glycolipid [cytosol] <-> type III A glycolipid [extracellular] | several | - | - | -
MAR08297 | type IIIAb [cytosol] <-> type IIIAb [extracellular] | several | - | - | -
MAR08300 | galfucgalacglcgal14acglcgalgluside heparan sulfate [cytosol] -> galfucgalacglcgal14acglcgalgluside heparan sulfate [extracellular] | several | - | - | - Closed in the default model.
MAR08304 | galgalfucfucgalacglcgalacglcgal14acglcgalgluside heparan sulfate [cytosol] <-> galgalfucfucgalacglcgalacglcgal14acglcgalgluside heparan sulfate [extracellular] | several | - | - | -
MAR08311 | fucfucfucgalacglc13galacglcgal14acglcgalgluside heparan sulfate [cytosol] <-> fucfucfucgalacglc13galacglcgal14acglcgalgluside heparan sulfate [extracellular] | several | - | - | -
MAR08313 | fucfuc132galacglcgal14acglcgalgluside heparan sulfate [cytosol] -> fucfuc132galacglcgal14acglcgalgluside heparan sulfate [extracellular] | several | - | - | - Closed in the default model.
MAR08315 | fucfucfucgalacglcgal14acglcgalgluside heparan sulfate [cytosol] -> fucfucfucgalacglcgal14acglcgalgluside heparan sulfate [extracellular] | several | - | - | - Closed in the default model.
MAR08321 | IV3Neu5Ac,III4Fuc-Lc4Cer [cytosol] <-> IV3Neu5Ac,III4Fuc-Lc4Cer [extracellular] | several | - | - | -
MAR08324 | lacto-N-fucopentaosyl-III-ceramide [cytosol] -> lacto-N-fucopentaosyl-III-ceramide [extracellular] | several | - | - | - Closed in the default model.
MAR08329 | 3,8-LD1 [cytosol] -> 3,8-LD1 [extracellular] | several | - | - | - Closed in the default model.
MAR08336 | III3Fuc-nLc6Cer [cytosol] -> III3Fuc-nLc6Cer [extracellular] | several | - | - | - Closed in the default model.
MAR08339 | VI3NeuAc-nLc6Cer [cytosol] -> VI3NeuAc-nLc6Cer [extracellular] | several | - | - | - Closed in the default model.
MAR08340 | L-arabinose [cytosol] <-> L-arabinose [extracellular] | several | - | - | -
MAR08343 | L-arabitol [cytosol] -> L-arabitol [extracellular] | several | - | - | -
MAR08374 | chitin-component [cytosol] -> chitin-component [extracellular] | several | - | - | - Closed in the default model.
MAR08408 | H2O2 [cytosol] <-> H2O2 [extracellular] | several | - | - | -
MAR08420 | 2,6-dimethylheptanoyl-carnitine [cytosol] <-> 2,6-dimethylheptanoyl-carnitine [extracellular] | several | - | - | -
MAR08520 | 1-alkyl-2-lysoglycerol-3-phosphocholine [cytosol] <-> 1-alkyl-2-lysoglycerol-3-phosphocholine [extracellular] | several | - | - | -
MAR08536 | tyramine-O-sulfate [cytosol] -> tyramine-O-sulfate [extracellular] | several | - | - | - Closed in the default model.
MAR08567 | maltodecaose [cytosol] -> maltodecaose [extracellular] | several | - | - | - Closed in the default model.
MAR08586 | maltose [cytosol] <-> maltose [extracellular] | several | - | SLC2A3 | -
MAR08593 | androsterone [cytosol] <-> androsterone [extracellular] | several | - | - | -
MAR08595 | limonene [cytosol] <-> limonene [extracellular] | several | - | - | -
MAR08597 | (-)-trans-carveol [cytosol] <-> (-)-trans-carveol [extracellular] | several | - | - | -
MAR08599 | perillyl alcohol [cytosol] -> perillyl alcohol [extracellular] | several | - | - | - Closed in the default model.
MAR08600 | (+)-alpha-pinene [cytosol] -> (+)-alpha-pinene [extracellular] | several | - | - | - Closed in the default model.
MAR08602 | alpha-pinene-oxide [cytosol] -> alpha-pinene-oxide [extracellular] | several | - | - | - Closed in the default model.
MAR08612 | aquacob(III)alamin [extracellular] -> aquacob(III)alamin [cytosol] | several | - | - | -
MAR08636 | cytosine [cytosol] <-> cytosine [extracellular] | several | - | SLC29A2 | -
MAR08678 | cortisol [cytosol] <-> cortisol [extracellular] | several | - | - | -
MAR08679 | corticosterone [cytosol] <-> corticosterone [extracellular] | several | - | - | -
MAR08686 | 3-mercaptolactate-cysteine-disulfide [cytosol] -> 3-mercaptolactate-cysteine-disulfide [extracellular] | several | - | - | - Closed in the default model.
MAR08696 | beta-carotene [cytosol] <-> beta-carotene [extracellular] | several | - | - | -
MAR08723 | dopamine-3-O-sulfate [cytosol] -> dopamine-3-O-sulfate [extracellular] | several | - | - | -
MAR08732 | 3 Na+ [extracellular] + selenate [extracellular] -> 3 Na+ [cytosol] + selenate [cytosol] | several | - | SLC13A1 | - Closed in the default model.
MAR08760 | D-tagatose [extracellular] -> D-tagatose [cytosol] | several | - | - | -
MAR08797 | phenylacetylglutamine [cytosol] <-> phenylacetylglutamine [extracellular] | several | - | - | -
MAR08846 | dehydroascorbic acid [cytosol] <-> dehydroascorbic acid [extracellular] | several | - | SLC2A3 or SLC2A1 or SLC2A4 | -
MAR08849 | 3,5,3-triiodothyronine-4-sulfate [cytosol] -> 3,5,3-triiodothyronine-4-sulfate [extracellular] | several | - | - | - Closed in the default model.
MAR08850 | ATP [cytosol] + H2O [cytosol] + testosterone glucuronide [cytosol] -> ADP [cytosol] + H+ [cytosol] + Pi [cytosol] + testosterone glucuronide [extracellular] | several | - | ABCC1 | -
MAR08852 | testosterone [cytosol] <-> testosterone [extracellular] | several | - | - | -
MAR08853 | 3 Na+ [extracellular] + thiosulfate [extracellular] -> 3 Na+ [cytosol] + thiosulfate [cytosol] | several | - | SLC13A1 | - Closed in the default model.
MAR08854 | thromboxane A2 [cytosol] <-> thromboxane A2 [extracellular] | several | - | - | -
MAR08863 | 12-hydroxydodecanoic acid [cytosol] -> 12-hydroxydodecanoic acid [extracellular] | several | - | - | - Closed in the default model.
MAR08864 | 14-hydroxytetradecanoic acid [cytosol] -> 14-hydroxytetradecanoic acid [extracellular] | several | - | - | - Closed in the default model.
MAR08865 | 16-hydroxyhexadecanoic acid [cytosol] -> 16-hydroxyhexadecanoic acid [extracellular] | several | - | - | - Closed in the default model.
MAR08866 | 19-hydroxytestosterone [cytosol] -> 19-hydroxytestosterone [extracellular] | several | - | - | - Closed in the default model.
MAR08869 | aflatoxin B1-exo-8,9-epoxide [cytosol] -> aflatoxin B1-exo-8,9-epoxide [extracellular] | several | - | - | - Closed in the default model.
MAR08870 | estradiol-17beta [cytosol] <-> estradiol-17beta [extracellular] | several | - | - | -
MAR08873 | IV3NeuAc,III3Fuc-nLc4Cer [cytosol] -> IV3NeuAc,III3Fuc-nLc4Cer [extracellular] | several | - | - | - Closed in the default model.
MAR08878 | globoside [cytosol] <-> globoside [extracellular] | several | - | - | -
MAR08881 | GD1beta [cytosol] <-> GD1beta [extracellular] | several | - | - | -
MAR08883 | GD1c [cytosol] -> GD1c [extracellular] | several | - | - | - Closed in the default model.
MAR08889 | betaine [extracellular] + 2 Na+ [extracellular] -> betaine [cytosol] + 2 Na+ [cytosol] | several | - | SLC6A12 | - Closed in the default model.
MAR08892 | ATP [cytosol] + H2O [cytosol] + K+ [extracellular] -> ADP [cytosol] + H+ [cytosol] + K+ [cytosol] + Pi [cytosol] | several | 3.6.3.10 | (ATP4A and ATP4B) or (ATP12A and ATP4B) | - Closed in the default model.
MAR08893 | glycerate [cytosol] -> glycerate [extracellular] | several | - | - | -
MAR08896 | GP1calpha [cytosol] <-> GP1calpha [extracellular] | several | - | - | -
MAR08898 | GP1c [cytosol] -> GP1c [extracellular] | several | - | - | - Closed in the default model.
MAR08899 | GQ1balpha [cytosol] <-> GQ1balpha [extracellular] | several | - | - | -
MAR08901 | GQ1b [cytosol] <-> GQ1b [extracellular] | several | - | - | -
MAR08903 | GT1a [cytosol] -> GT1a [extracellular] | several | - | - | - Closed in the default model.
MAR08905 | 4-hydroxy-17beta-estradiol [cytosol] -> 4-hydroxy-17beta-estradiol [extracellular] | several | - | - | - Closed in the default model.
MAR08907 | 4-hydroxyphenylacetate [cytosol] <-> 4-hydroxyphenylacetate [extracellular] | several | - | - | -
MAR08913 | lactose [Golgi apparatus] -> lactose [cytosol] | several | - | - | - Closed in the default model.
MAR08763 | lactose [cytosol] -> lactose [lysosome] | several | - | - | - Closed in the default model.
MAR08925 | Na+ [extracellular] + NH3 [cytosol] -> Na+ [cytosol] + NH3 [extracellular] | several | - | SLC9A3 or SLC9A1 or SLC9A2 | -
MAR08927 | (1R,2S)-naphthalene 1,2-oxide [cytosol] -> (1R,2S)-naphthalene 1,2-oxide [extracellular] | several | - | - | - Closed in the default model.
MAR08931 | progesterone [cytosol] <-> progesterone [extracellular] | several | - | - | -
MAR09173 | XTP [cytosol] <-> XTP [extracellular] | several | - | - | -
MAR09175 | itaconate [cytosol] -> itaconate [extracellular] | several | - | - | - Closed in the default model.
MAR09176 | estriol [cytosol] <-> estriol [extracellular] | several | - | - | -
MAR09182 | D-arginine [cytosol] <-> D-arginine [extracellular] | several | - | - | -
MAR09183 | ADP-glucose [cytosol] <-> ADP-glucose [extracellular] | several | - | - | -
MAR09184 | ADP-mannose [cytosol] <-> ADP-mannose [extracellular] | several | - | - | -
MAR09185 | D-ribulose [cytosol] -> D-ribulose [extracellular] | several | - | - | - Closed in the default model.
MAR09187 | glucose-1,6-bisphosphate [cytosol] <-> glucose-1,6-bisphosphate [extracellular] | several | - | - | -
MAR09188 | hyodeoxycholate [cytosol] -> hyodeoxycholate [extracellular] | several | - | - | - Closed in the default model.
MAR09189 | glycodeoxycholate [cytosol] -> glycodeoxycholate [extracellular] | several | - | - | - Closed in the default model.
MAR09192 | adrenaline [cytosol] -> adrenaline [extracellular] | several | - | SLC22A2 or SLC29A4 or SLC22A1 | - Closed in the default model.
MAR09193 | agmatine [cytosol] -> agmatine [extracellular] | several | - | SLC22A2 | - Closed in the default model.
MAR09608 | lipoic acid [extracellular] + 2 Na+ [extracellular] -> lipoic acid [cytosol] + 2 Na+ [cytosol] | several | - | SLC5A6 | -
MAR09610 | Na+ [extracellular] + succinate [extracellular] -> Na+ [cytosol] + succinate [cytosol] | several | - | SLC13A2 | - Closed in the default model.
MAR09636 | L-iduronic acid [cytosol] -> L-iduronic acid [extracellular] | several | - | - | -
MAR09638 | 4-aminobutanal [cytosol] -> 4-aminobutanal [extracellular] | several | - | - | - Closed in the default model.
MAR09639 | alloxan [cytosol] -> alloxan [extracellular] | several | - | - | - Closed in the default model.
MAR09641 | sphingosine [cytosol] <-> sphingosine [extracellular] | several | - | - | -
MAR09642 | ADP-ribose-2-phosphate [cytosol] <-> ADP-ribose-2-phosphate [extracellular] | several | - | - | -
MAR09643 | G00040 [cytosol] <-> G00040 [extracellular] | several | - | - | -
MAR09644 | G00079 [cytosol] -> G00079 [extracellular] | several | - | - | - Closed in the default model.
MAR09645 | G00082 [cytosol] -> G00082 [extracellular] | several | - | - | - Closed in the default model.
MAR09647 | V3(NeuAc)2-Gb5Cer [cytosol] <-> V3(NeuAc)2-Gb5Cer [extracellular] | several | - | - | -
MAR09651 | G00086 [cytosol] -> G00086 [extracellular] | several | - | - | - Closed in the default model.
MAR09652 | homovanillate [cytosol] -> homovanillate [extracellular] | several | - | - | - Closed in the default model.
MAR09656 | 4-hydroxyretinoic acid [cytosol] -> 4-hydroxyretinoic acid [extracellular] | several | - | - | - Closed in the default model.
MAR09657 | 3-deoxy-D-glycero-D-galacto-2-nonulosonic acid [cytosol] <-> 3-deoxy-D-glycero-D-galacto-2-nonulosonic acid [extracellular] | several | - | - | -
MAR09659 | eumelanin [cytosol] -> eumelanin [extracellular] | several | - | - | - Closed in the default model.
MAR09720 | dolichol [cytosol] -> dolichol [extracellular] | several | - | - | -
MAR09728 | glycogen [cytosol] <-> glycogen [extracellular] | several | - | - | -
MAR04312 | D-glucitol [cytosol] <-> D-glucitol [extracellular] | several | - | ARCN1 or COPE or COPA or COPB1 or COPG2 or COPG1 or COPB2 | -
MAR08430 | creatine-phosphate [mitochondria] -> creatine-phosphate [cytosol] | several | - | - | - Closed in the default model.
Transport of Creatine Phosphate, Extracellular (Assumed Diffusion) | creatine-phosphate [cytosol] <-> creatine-phosphate [extracellular] | several | - | - | -
MAR08070 | (S)-3-sulfolactate [mitochondria] -> (S)-3-sulfolactate [cytosol] | several | - | - | -
MAR08071 | (S)-3-sulfolactate [cytosol] -> (S)-3-sulfolactate [extracellular] | several | - | - | -
MAR09015 | SAM [cytosol] -> SAM [mitochondria] | several | - | SLC25A26 | 14674884
MAR09019 | CDP [cytosol] -> CDP [mitochondria] | several | - | - | - Closed in the default model.
MAR00166 | pentanoyl-CoA [cytosol] <-> pentanoyl-CoA [mitochondria] | several | - | - | -
MAR00172 | heptanoyl-CoA [cytosol] -> heptanoyl-CoA [mitochondria] | several | - | - | - Closed in the default model.
MAR00175 | octanoyl-CoA [cytosol] -> octanoyl-CoA [mitochondria] | several | - | - | - Closed in the default model.
MAR00178 | nonanoyl-CoA [cytosol] -> nonanoyl-CoA [mitochondria] | several | - | - | - Closed in the default model.
MAR00182 | decanoyl-CoA [cytosol] <-> decanoyl-CoA [mitochondria] | several | - | - | -
MAR00185 | undecanoyl-CoA [cytosol] -> undecanoyl-CoA [mitochondria] | several | - | - | - Closed in the default model.
MAR00578 | acyl-CoA pool [cytosol] -> acyl-CoA pool [mitochondria] | several | - | - | 1550861
MAR00587 | CL pool [cytosol] <-> CL pool [mitochondria] | several | - | - | -
MAR00962 | 5(S)-HPETE [cytosol] <-> 5(S)-HPETE [mitochondria] | several | - | - | -
MAR01145 | 5-oxo-6-trans-LTB4 [cytosol] <-> 5-oxo-6-trans-LTB4 [mitochondria] | several | - | - | -
MAR01173 | 3-oxo-10(R)-hydroxy-octadeca-(6E,8E,12Z)-trienoate [cytosol] <-> 3-oxo-10(R)-hydroxy-octadeca-(6E,8E,12Z)-trienoate [mitochondria] | several | - | - | -
MAR01187 | 5-oxo-(6E)-12-epi-LTB4 [cytosol] <-> 5-oxo-(6E)-12-epi-LTB4 [mitochondria] | several | - | - | -
MAR01215 | 3-oxo-10(S)-hydroxy-octadeca-(6E,8E,12Z)-trienoate [cytosol] <-> 3-oxo-10(S)-hydroxy-octadeca-(6E,8E,12Z)-trienoate [mitochondria] | several | - | - | -
MAR01243 | 20-COOH-10,11-dihydro-LTB4 [cytosol] <-> 20-COOH-10,11-dihydro-LTB4 [mitochondria] | several | - | - | -
MAR01267 | 10,11-dihydro-LTB4-CoA [cytosol] -> 10,11-dihydro-LTB4-CoA [mitochondria] | several | - | - | - Closed in the default model.
MAR01284 | 10,11-dihydro-12-epi-LTB4 [cytosol] -> 10,11-dihydro-12-epi-LTB4 [mitochondria] | several | - | - | - Closed in the default model.
MAR01572 | HMG-CoA [cytosol] -> HMG-CoA [mitochondria] | several | - | - | - Closed in the default model.
MAR01602 | 5beta-cholestan-3alpha,7alpha,12alpha-triol [cytosol] <-> 5beta-cholestan-3alpha,7alpha,12alpha-triol [mitochondria] | several | - | - | 12543708
MAR01925 | cholesterol-STAR [cytosol] -> cholesterol-STAR [mitochondria] | several | - | - | - Closed in the default model.
MAR01930 | isocaproic-aldehyde [mitochondria] -> isocaproic-aldehyde [cytosol] | several | - | - | -
MAR08100 | isocaproic-aldehyde [cytosol] <-> isocaproic-aldehyde [extracellular] | several | - | - | -
MAR01936 | pregnenolone [cytosol] <-> pregnenolone [mitochondria] | several | - | - | -
MAR01994 | 11-deoxycortisol [cytosol] -> 11-deoxycortisol [mitochondria] | several | - | - | 15583024 Closed in the default model.
MAR01997 | cortisol [cytosol] <-> cortisol [mitochondria] | several | - | - | -
MAR02008 | 11-deoxycorticosterone [cytosol] -> 11-deoxycorticosterone [mitochondria] | several | - | - | 15583024
MAR02012 | aldosterone [mitochondria] -> aldosterone [cytosol] | several | - | - | -
MAR02013 | aldosterone [cytosol] <-> aldosterone [extracellular] | several | - | - | -
MAR02065 | estrone-2,3-quinone [cytosol] <-> estrone-2,3-quinone [mitochondria] | several | - | - | -
MAR02080 | estrone-3,4-quinone [cytosol] <-> estrone-3,4-quinone [mitochondria] | several | - | - | -
MAR02094 | 17beta-estradiol-3,4-quinone [cytosol] + H+ [inner mitochondria] -> 17beta-estradiol-3,4-quinone [mitochondria] + H+ [mitochondria] | several | - | - | -
MAR02105 | 17beta-estradiol-2,3-quinone [cytosol] <-> 17beta-estradiol-2,3-quinone [mitochondria] | several | - | - | -
MAR03762 | 2-methyl-3-oxopropanoate [cytosol] -> 2-methyl-3-oxopropanoate [mitochondria] | several | - | - | - Closed in the default model.
MAR03789 | methylmalonate [cytosol] <-> methylmalonate [mitochondria] | several | - | - | -
MAR03818 | L-glutamate 5-semialdehyde [cytosol] -> L-glutamate 5-semialdehyde [mitochondria] | several | - | - | - Closed in the default model.
MAR03946 | H2O2 [cytosol] -> H2O2 [mitochondria] | several | - | - | - Closed in the default model.
MAR03954 | aminoacetone [mitochondria] -> aminoacetone [cytosol] | several | - | - | -
Assumed Passive Diffusion into Extracellular Space | aminoacetone [extracellular] <-> aminoacetone [cytosol] | several | - | - | -
MAR04205 | thiamin-PP [cytosol] + H+ [inner mitochondria] -> H+ [mitochondria] + thiamin-PP [mitochondria] | several | - | - | - Closed in the default model.
MAR04266 | nicotinamide D-ribonucleotide [cytosol] -> nicotinamide D-ribonucleotide [mitochondria] | several | - | - | - Closed in the default model.
MAR04684 | phenylacetaldehyde [cytosol] + H+ [inner mitochondria] -> H+ [mitochondria] + phenylacetaldehyde [mitochondria] | several | - | - | - Closed in the default model.
MAR04720 | pantetheine [cytosol] -> pantetheine [mitochondria] | several | - | - | - Closed in the default model.
MAR04729 | N-pantothenoylcysteine [cytosol] <-> N-pantothenoylcysteine [mitochondria] | several | - | - | -
MAR04738 | 2-aminoadipate 6-semialdehyde [cytosol] + L-2-aminoadipate [mitochondria] -> 2-aminoadipate 6-semialdehyde [mitochondria] + L-2-aminoadipate [cytosol] | several | - | - | - Closed in the default model.
MAR04754 | protoporphyrinogen IX [cytosol] -> protoporphyrinogen IX [mitochondria] | several | - | ABCB6 | - Closed in the default model.
MAR04756 | protoporphyrin [cytosol] <-> protoporphyrin [mitochondria] | several | - | ABCB6 | -
MAR04760 | heme [cytosol] <-> heme [mitochondria] | several | - | ABCB6 | 17785948
MAR04843 | GDP [cytosol] + GTP [mitochondria] -> GDP [mitochondria] + GTP [cytosol] | several | - | ALDH3A1 or ALDH3B2 or ALDH1A3 | 11078702 Closed in the default model.
MAR04850 | dUMP [mitochondria] -> dUMP [cytosol] | several | - | - | 12657464, 14519855, 16194150 Closed in the default model.
MAR07859 | dUMP [cytosol] <-> dUMP [nucleus] | several | - | - | -
MAR04870 | malonate [cytosol] + Pi [mitochondria] -> malonate [mitochondria] + Pi [cytosol] | several | - | SLC25A10 | 14598172, 10585886, 4424886, 4441366, 5099217, 8329439 Closed in the default model.
MAR04871 | malonate [cytosol] + sulfate [mitochondria] -> malonate [mitochondria] + sulfate [cytosol] | several | - | SLC25A10 | 14598172, 10585886, 4424886, 4441366, 5099217, 8329439 Closed in the default model.
MAR04872 | malonate [cytosol] + sulfite [mitochondria] -> malonate [mitochondria] + sulfite [cytosol] | several | - | SLC25A10 | 14598172, 10585886, 4424886, 4441366, 5099217, 8329439 Closed in the default model.
MAR04874 | NH3 [cytosol] -> NH3 [mitochondria] | several | - | - | 3888072 Closed in the default model.
MAR04888 | H2O [cytosol] -> H2O [mitochondria] | several | - | AQP8 | 3888072, 4684694 Closed in the default model.
MAR04898 | O2 [cytosol] <-> O2 [mitochondria] | several | - | - | -
MAR04905 | ATP [cytosol] + Pi [mitochondria] -> ATP [mitochondria] + Pi [cytosol] | several | - | - | 8132483 Closed in the default model.
MAR04914 | CoA [cytosol] <-> CoA [mitochondria] | several | - | SLC25A16 or SLC25A42 | 14598172, 19429682
MAR04922 | CO2 [cytosol] <-> CO2 [mitochondria] | several | - | - | 3888072, 911815
MAR04951 | urea [cytosol] <-> urea [mitochondria] | several | - | AQP9 | 10505683, 10747366, 11546670, 12571750, 12856182, 8514890, 9124577

Subsystem: Transport reactions